De Novo Triacylglycerol Biosynthesis TG(20:0/20:5(5Z,8Z,11Z,14Z,17Z)/20:5(5Z,8Z,11Z,14Z,17Z)) (SMP0067532, PW068542)

Organism: Mus musculus
Category: Metabolic

Description:
A triglyceride (TG, triacylglycerol, TAG, or triacylglyceride) is an ester derived from glycerol and three fatty acids. Triglycerides are the main constituents of body fat in humans and other animals, as well as vegetable fat. They are also present in the blood to enable the bidirectional transference of adipose fat and blood glucose from the liver, and are a major component of human skin oils (Wikipedia). De novo biosynthesis of triglycerides is also known as the phosphatidic acid pathway, and it is mainly associated with the liver and adipose tissue. All membrane-localized enzymes are coloured dark green in the image. First, dihydroxyacetone phosphate (or glycerone phosphate) from glycolysis is used by the cytosolic enzyme glycerol-3-phosphate dehydrogenase [NAD(+)] to synthesize sn-glycerol 3-phosphate. Second, the mitochondrial outer membrane enzyme glycerol-3-phosphate acyltransferase esterifies an acyl-group to the sn-1 position of sn-glycerol 3-phosphate to form 1-acyl-sn-glycerol 3-phosphate (lysophosphatidic acid or LPA). The next three steps are localized to the endoplasmic reticulum membrane. The enzyme 1-acyl-sn-glycerol-3-phosphate acyltransferase converts LPA into phosphatidic acid (1,2-diacyl-sn-glycerol 3-phosphate) by esterifying an acyl-group to the sn-2 position of the glycerol backbone. Next, magnesium-dependent phosphatidate phosphatase catalyzes the conversion of phosphatidic acid into diacylglycerol. Last, the enzyme diacylglycerol O-acyltransferase synthesizes triacylglycerol from diacylglycerol and a fatty acyl-CoA.

Steps:
1. NADH + Dihydroxyacetone phosphate + Hydrogen Ion => NAD + Glycerol 3-phosphate; enzyme: Glycerol-3-phosphate dehydrogenase [NAD(+)], cytoplasmic (Gpd1)
2. Eicosanoyl-CoA + Glycerol 3-phosphate => Coenzyme A + LPA(20:0/0:0); enzyme: Glycerol-3-phosphate acyltransferase 1, mitochondrial (Gpam)
3. Transport: LPA(20:0/0:0) [Mitochondrial Outer Membrane] => LPA(20:0/0:0) [Endoplasmic Reticulum Membrane]
4. LPA(20:0/0:0) + Eicosapentaenoyl-CoA => Coenzyme A + PA(20:0/20:5(5Z,8Z,11Z,14Z,17Z)); enzyme: 1-acyl-sn-glycerol-3-phosphate acyltransferase beta (Agpat2)
5. Water + PA(20:0/20:5(5Z,8Z,11Z,14Z,17Z)) => Phosphate + DG(20:0/20:5(5Z,8Z,11Z,14Z,17Z)/0:0); enzyme: Phosphatidate phosphatase LPIN1 (Lpin1)
6. Eicosapentaenoyl-CoA + DG(20:0/20:5(5Z,8Z,11Z,14Z,17Z)/0:0) => Coenzyme A + TG(20:0/20:5(5Z,8Z,11Z,14Z,17Z)/20:5(5Z,8Z,11Z,14Z,17Z)); enzyme: Diacylglycerol O-acyltransferase 1 (Dgat1)

Linked pathways:
Glycolysis via Dihydroxyacetone phosphate

Proteins:
Diacylglycerol O-acyltransferase 1 (Dgat1, Q9Z2A7); Glycerol-3-phosphate acyltransferase 1, mitochondrial (Gpam, Q61586); Phosphatidate phosphatase LPIN1 (Lpin1, Q91ZP3); 1-acyl-sn-glycerol-3-phosphate acyltransferase beta (Agpat2, Q8K3K7); Glycerol-3-phosphate dehydrogenase [NAD(+)], cytoplasmic (Gpd1, P13707)

Metabolites:
Coenzyme A; DG(20:0/20:5(5Z,8Z,11Z,14Z,17Z)/0:0); Dihydroxyacetone phosphate; Eicosanoyl-CoA; Eicosapentaenoyl-CoA; Glycerol 3-phosphate; Hydrogen Ion; LPA(20:0/0:0); NAD; NADH; PA(20:0/20:5(5Z,8Z,11Z,14Z,17Z)); Phosphate; TG(20:0/20:5(5Z,8Z,11Z,14Z,17Z)/20:5(5Z,8Z,11Z,14Z,17Z)); Water